['Glycine and serine metabolism'] in an organism or community that the file does not name
Subsystem of Empty model structure (CompBtBs/COBRAxy), a genome-scale metabolic model of an organism or community that the file does not name. It holds 3 reactions and 1 gene.

reaction | equation | compartment | EC | gene rule | PMID
r1435: TransportSer | serinec [cytosol] -> serinem [mitochondrium] | several | - | - | -
GHMT2rm: mSHMT | serinem + THFm <-> glycinem + H2Om + 5_10methyleneTHFm | mitochondrium | 2.1.2.1 | SHMT2 | -
GLYtm: TransportGly | glycinec [cytosol] <-> glycinem [mitochondrium] | several | - | - | -